193567.3 (emmamglass/PATHGENN): Limonene and pinene degradation
Organism: Streptococcus pyogenes SSI-1
5 reactions and 3 genes.
The model file names no subsystems; reactions are grouped by the subsystem or pathway that their identifiers have in BiGG, VMH, KEGG or MetaCyc, so a group may be only a fragment of its pathway.
Identifiers like amyb:BKN51_26440 are KEGG genes, often of other species, which seem to stand in for this genome's matching genes.

reaction | equation | compartment | EC | gene rule | PMID
rxn16230_c: limonene,NADPH:oxygen oxidoreductase | NADPH + O2 + (+)-Limonene + H+ -> NADP + Limonene oxide + H2O | cytosol | 1.14.13.107 | amyb:BKN51_26440 | -
rxn16222_c: (S)-limonene,NADH:oxygen oxidoreductase | NADH + Limonene + O2 + H+ -> (4S)-Limonene-1,2-epoxide + NAD + H2O | cytosol | 1.14.13.107 | amyb:BKN51_26440 | -
rxn04264_c: Limonene 1,2-Monooxygenase | NADH + O2 + H+ + (+)-Limonene -> H2O + NAD + Limonene oxide | cytosol | 1.14.13.107 | amyb:BKN51_26440 | -
rxn16226_c: (S)-limonene,NADPH:oxygen oxidoreductase | NADPH + O2 + H+ + Limonene -> H2O + NADP + (4S)-Limonene-1,2-epoxide | cytosol | 1.14.13.107 | amyb:BKN51_26440 | -
rxn14136_c: 4-isopropenyl-7-methyloxepan-2-one lactonohydrolase | (4S,7R)-4-Isopropenyl-7-methyl-2-oxo-oxepanone + H2O -> (3S)-6-Hydroxy-3-isopropenyl-heptanoate + H+ | cytosol | 3.1.1.83 | spz:M5005_Spy1069 or sequ:Q426_07040 | -

Genes: amyb:BKN51_26440, spz:M5005_Spy1069, sequ:Q426_07040